Sphingolipid metabolism in Aeromonas schubertii
Subsystem of 652.6 (emmamglass/ProbioticsAndWomensHealth), a genome-scale metabolic model of Aeromonas schubertii. It holds 3 reactions and 6 genes.
The model file names no subsystems; reactions are grouped by the subsystem or pathway that their identifiers have in BiGG, VMH, KEGG or MetaCyc, so a group may be only a fragment of its pathway.
Gene identifiers with a prefix, such as plab:C6361_01335, appear to be sequence matches in KEGG and can belong to other species.

- Digalactosylceramide + H2O <=> Cerebroside + beta D-Galactose in the cytosol. Digalactosylceramide galactohydrolase (EC 3.2.1.22), encoded by plab:C6361_01335 or asr:WL1483_2116.
- Sulfatide + H2O <=> Sulfate + H+ + Cerebroside in the cytosol. Sulfatide sulfohydrolase (EC 3.1.6.1, 3.1.6.8), encoded by pcay:FRD00_27270 or vir:X953_15095.
- LacCer + H2O <=> Glucocerebroside + alpha-D-Galactose in the cytosol. R06099 (EC 3.2.1.23), encoded by kpnk:BN49_2708 or asr:WL1483_619.

Genes: plab:C6361_01335, asr:WL1483_2116, pcay:FRD00_27270, vir:X953_15095, kpnk:BN49_2708, asr:WL1483_619